Methionine Metabolism in an organism or community that the file does not name
Subsystem of ChargeInt (egreen18/LrGG_GEM), a genome-scale metabolic model of an organism or community that the file does not name. It holds 21 reactions and 11 genes.
The model file names no subsystems; reactions are grouped by the subsystem or pathway that their identifiers have in BiGG, VMH, KEGG or MetaCyc, so a group may be only a fragment of its pathway.

1. S-adenosylhomocysteine nucleosidase (R_AHCYSNS), EC 3.2.2.9
   H2O + S-Adenosyl-L-homocysteine => Adenine + S-Ribosyl-L-homocysteine  (cytosol)
   Genes: lcl_NC_013198_1_prot_WP_014569594_1_1263
   Note: RHEA: 17805;17806;17807;17808
BioCyc: META:ADENOSYLHOMOCYSTEINE-NUCLEOSIDASE-RXN
MetaNetX (MNX) Equation: MNXR579
KEGG Reaction: R00194

2. S-ribosylhomocysteine cleavage enzyme (R_RHCCE), EC 4.4.1.21
   S-Ribosyl-L-homocysteine => L-Homocysteine + 4,5-dihydroxy-2,3-pentanedione  (cytosol)
   Genes: lcl_NC_013198_1_prot_WP_005685498_1_733
   Note: RHEA: 17753;17754;17755;17756
BioCyc: META:RIBOSYLHOMOCYSTEINASE-RXN
MetaNetX (MNX) Equation: MNXR69859
KEGG Reaction: R01291

3. 4,5-dihydroxy-2,3-pentanedione cyclization (spontaneous) (R_DHPTDCs2)
   4,5-dihydroxy-2,3-pentanedione => (2R,4S)-2-methyl-2,4-dihydroxydihydrofuran-3-one  (cytosol)
   Genes: none (spontaneous)
   Note: RHEA: 35155;35156;35157;35158
MetaNetX (MNX) Equation: MNXR62124
BioCyc: META:RXN-10015

4. (2R,4S)-2-methyl-2,3,3,4-tetrahydroxytetrahydrofuran synthesis (spontaneous) (R_MTHTHFSs)
   H2O + (2R,4S)-2-methyl-2,4-dihydroxydihydrofuran-3-one => (2R,4S)-2-methyl-2,3,3,4-tetrahydroxytetrahydrofuran  (cytosol)
   Genes: none (spontaneous)
   Note: RHEA: 35159;35160;35161;35162
MetaNetX (MNX) Equation: MNXR62125
BioCyc: META:RXN-10017

5. Methionine synthase (R_METS), EC 2.1.1.13
   5-Methyltetrahydrofolate + L-Homocysteine => H+ + L-Methionine + 5,6,7,8-Tetrahydrofolate  (cytosol)
   Genes: lcl_NC_013198_1_prot_WP_014569192_1_581
   Note: BioPath Reaction: RXN00753
MetaNetX (MNX) Equation: MNXR69434
UniPathway Reaction: UCR00946;UER00081
RHEA: 11172;11173;11174;11175
KEGG Reaction: R00946

6. Methionine adenosyltransferase (R_METAT), EC 2.5.1.6
   ATP + H2O + L-Methionine => Phosphate + Diphosphate + S-Adenosyl-L-methionine  (cytosol)
   Genes: lcl_NC_013198_1_prot_WP_005713641_1_804
   Note: BioCyc: META:S-ADENMETSYN-RXN
BioPath Reaction: RXN00344
MetaNetX (MNX) Equation: MNXR3487
KEGG Reaction: R00177
RHEA: 21080;21081;21082;21083
UniPathway Reaction: UCR00177;UER00080

7. Methionine g lyase (R_METGL), EC 4.4.1.11
   H2O + L-Methionine => Ammonium + 2-Oxobutanoate + Methanethiol  (cytosol)
   Genes: lcl_NC_013198_1_prot_WP_005684412_1_1662
   Note: MetaNetX (MNX) Equation: MNXR83302

8. Methionine oxidation (spontaneous) (R_METOX1s)
   Hydrogen peroxide + L-Methionine => H2O + L-Methionine Sulfoxide  (cytosol)
   Genes: none (spontaneous)
   Note: MetaNetX (MNX) Equation: MNXR3493

9. L-methionine-S-oxide reductase (R_METSOXR1), EC 1.8.4.14
   Reduced thioredoxin + L-Methionine Sulfoxide => H2O + L-Methionine + Oxidized thioredoxin  (cytosol)
   Genes: lcl_NC_013198_1_prot_WP_005687669_1_1525 or lcl_NC_013198_1_prot_WP_005688226_1_306
   Note: BioCyc: META:1.8.4.13-RXN;META:1.8.4.14-RXN
MetaNetX (MNX) Equation: MNXR83306
KEGG Reaction: R02025;R07606;R07608

10. Methionine oxidation 2 (spontaneous) (R_METOX2s)
   Hydrogen peroxide + L-Methionine => H2O + L-methionine-R-sulfoxide  (cytosol)
   Genes: none (spontaneous)
   Note: MetaNetX (MNX) Equation: MNXR69433

11. L-methionine-R-sulfoxide reductase (R_METSOXR2), EC 1.8.4.14
   Reduced thioredoxin + L-methionine-R-sulfoxide => H2O + L-Methionine + Oxidized thioredoxin  (cytosol)
   Genes: lcl_NC_013198_1_prot_WP_005687669_1_1525 or lcl_NC_013198_1_prot_WP_005688226_1_306
   Note: MetaNetX (MNX) Equation: MNXR83307

12. METS (R_METS_1), EC 2.1.1.13
   5-Methyltetrahydrofolate + L-Homocysteine => L-Methionine + 5,6,7,8-Tetrahydrofolate  (cytosol)
   Genes: lcl_NC_013198_1_prot_WP_014569192_1_581
   Note: BioPath Reaction: RXN00753
MetaNetX (MNX) Equation: MNXR69434
UniPathway Reaction: UCR00946;UER00081
RHEA: 11172;11173;11174;11175
KEGG Reaction: R00946

13. Homoserine O trans acetylase (R_HSERTA), EC 2.3.1.31
   Acetyl-CoA + L-Homoserine <=> CoA + O Acetyl L homoserine  (cytosol)
   Genes: lcl_NC_013198_1_prot_WP_014569168_1_553
   Note: BioCyc: META:HOMOSERINE-O-ACETYLTRANSFERASE-RXN
MetaNetX (MNX) Equation: MNXR3046
KEGG Reaction: R01776
RHEA: 13701;13702;13703;13704
UniPathway Reaction: UCR01776;UER00074

14. O acetylhomoserine  thiol  lyase (R_AHSERL2), EC 2.5.1.49
   O Acetyl L homoserine + Hydrogen sulfide => H+ + Acetate + L-Homocysteine  (cytosol)
   Genes: lcl_NC_013198_1_prot_WP_014569171_1_557
   Note: BioCyc: META:ACETYLHOMOSER-CYS-RXN
MetaNetX (MNX) Equation: MNXR68325
KEGG Reaction: R01287
RHEA: 27822;27823;27824;27825
UniPathway Reaction: UCR01287;UER00079

15. Metb1 (R_METB1), EC 2.5.1.48
   L-Cysteine + O Acetyl L homoserine => H+ + Acetate + L-Cystathionine  (cytosol)
   Genes: lcl_NC_013198_1_prot_WP_014569171_1_557
   Note: BioCyc: META:RXN-721
MetaNetX (MNX) Equation: MNXR3488
KEGG Reaction: R03217
RHEA: 30931;30932;30933;30934
UniPathway Reaction: UCR03217;UER00448

16. Cystathionine g lyase (R_CYSTGL), EC 4.4.1.1
   H2O + L-Cystathionine => Ammonium + 2-Oxobutanoate + L-Cysteine  (cytosol)
   Genes: lcl_NC_013198_1_prot_WP_014569171_1_557
   Note: MetaNetX (MNX) Equation: MNXR82092

17. O-succinylhomoserine lyase (L-cysteine) (R_SHSL1), EC 2.5.1.48
   L-Cysteine + O-Succinyl-L-homoserine => H+ + Succinate + L-Cystathionine  (cytosol)
   Genes: lcl_NC_013198_1_prot_WP_014569171_1_557
   Note: BioCyc: META:O-SUCCHOMOSERLYASE-RXN
BioPath Reaction: RXN00634
MetaNetX (MNX) Equation: MNXR4843
KEGG Reaction: R03260
RHEA: 20397;20398;20399;20400
UniPathway Reaction: UCR03260;UER00077

18. Cystathionine b-lyase (R_CYSTL), EC 4.4.1.8
   H2O + L-Cystathionine => Ammonium + Pyruvate + L-Homocysteine  (cytosol)
   Genes: lcl_NC_013198_1_prot_WP_014569021_1_347 or lcl_NC_013198_1_prot_WP_014569171_1_557 or lcl_NC_013198_1_prot_WP_014569332_1_818
   Note: MetaNetX (MNX) Equation: MNXR81870

19. Homoserine O-succinyltransferase (R_HSST), EC 2.3.1.46
   Succinyl-CoA + L-Homoserine => CoA + O-Succinyl-L-homoserine  (cytosol)
   Genes: lcl_NC_013198_1_prot_WP_014569168_1_553
   Note: BioCyc: META:HOMSUCTRAN-RXN
BioPath Reaction: RXN01415
MetaNetX (MNX) Equation: MNXR3051
KEGG Reaction: R01777
RHEA: 22008;22009;22010;22011
UniPathway Reaction: UCR01777;UER00075

20. O-succinylhomoserine lyase (H2S) (R_SHSL2r), EC 2.5.1.48
   Hydrogen sulfide + O-Succinyl-L-homoserine => H+ + Succinate + L-Homocysteine  (cytosol)
   Genes: lcl_NC_013198_1_prot_WP_014569171_1_557
   Note: BioCyc: META:RXN-9384
BioPath Reaction: RXN00932
MetaNetX (MNX) Equation: MNXR69902
KEGG Reaction: R01288
RHEA: 27826;27827;27828;27829
UniPathway Reaction: UCR01288;UER00449

21. O succinylhomoserine lyase  elimination   reversible (R_SHSL4r), EC 4.2.99.9
   H2O + O-Succinyl-L-homoserine => Ammonium + H+ + 2-Oxobutanoate + Succinate  (cytosol)
   Genes: lcl_NC_013198_1_prot_WP_014569171_1_557
   Note: MetaNetX (MNX) Equation: MNXR84197